One subsystem of AGORA2 Bacteroides vulgatus ERR1022458, a genome-scale metabolic model of Bacteroides vulgatus ERR1022458, version 2.01: 146 reactions and 103 genes.

1. Demand for ATP, Cytosolic
   ATP + Water → ADP + proton + hydrogenphosphate  (cytosol)

2. DNA replication
   → DNA replication  (cytosol)
   Genes: (ERR1022458.contigs.RAST.CDS.909 or ERR1022458.contigs.RAST.CDS.29 or ERR1022458.contigs.RAST.CDS.4224 or ERR1022458.contigs.RAST.CDS.2662 or ERR1022458.contigs.RAST.CDS.1861 or ERR1022458.contigs.RAST.CDS.3236) and unknown genes and ERR1022458.contigs.RAST.CDS.767 and unknown gene and ERR1022458.contigs.RAST.CDS.2808 and ERR1022458.contigs.RAST.CDS.409 and ERR1022458.contigs.RAST.CDS.4080 and ERR1022458.contigs.RAST.CDS.3075 and ERR1022458.contigs.RAST.CDS.1501 and ERR1022458.contigs.RAST.CDS.1643 and ERR1022458.contigs.RAST.CDS.551 and ERR1022458.contigs.RAST.CDS.1809 and ERR1022458.contigs.RAST.CDS.3340 and ERR1022458.contigs.RAST.CDS.715 and ERR1022458.contigs.RAST.CDS.3087 and ERR1022458.contigs.RAST.CDS.1263 and ERR1022458.contigs.RAST.CDS.3981 and unknown gene and ERR1022458.contigs.RAST.CDS.3276 and ERR1022458.contigs.RAST.CDS.3082

3. Protein biosynthesis
   → Protein biosynthesis  (cytosol)
   Genes: ERR1022458.contigs.RAST.CDS.2757 and ERR1022458.contigs.RAST.CDS.602 and ERR1022458.contigs.RAST.CDS.1637 and ERR1022458.contigs.RAST.CDS.2739 and ERR1022458.contigs.RAST.CDS.1073 and ERR1022458.contigs.RAST.CDS.2208 and ERR1022458.contigs.RAST.CDS.2748 and ERR1022458.contigs.RAST.CDS.2760 and ERR1022458.contigs.RAST.CDS.4073 and ERR1022458.contigs.RAST.CDS.504 and ERR1022458.contigs.RAST.CDS.1352 and ERR1022458.contigs.RAST.CDS.1952 and ERR1022458.contigs.RAST.CDS.2755 and unknown gene and ERR1022458.contigs.RAST.CDS.4298 and ERR1022458.contigs.RAST.CDS.2751 and ERR1022458.contigs.RAST.CDS.2780 and ERR1022458.contigs.RAST.CDS.3535 and ERR1022458.contigs.RAST.CDS.2753 and ERR1022458.contigs.RAST.CDS.2735 and ERR1022458.contigs.RAST.CDS.2875 and ERR1022458.contigs.RAST.CDS.642 and ERR1022458.contigs.RAST.CDS.2758 and ERR1022458.contigs.RAST.CDS.2746 and ERR1022458.contigs.RAST.CDS.3968 and unknown gene and ERR1022458.contigs.RAST.CDS.1259 and ERR1022458.contigs.RAST.CDS.744 and unknown gene and ERR1022458.contigs.RAST.CDS.2207 and ERR1022458.contigs.RAST.CDS.2119 and ERR1022458.contigs.RAST.CDS.2120 and ERR1022458.contigs.RAST.CDS.2762 and ERR1022458.contigs.RAST.CDS.2766 and ERR1022458.contigs.RAST.CDS.4122 and ERR1022458.contigs.RAST.CDS.2759 and ERR1022458.contigs.RAST.CDS.242 and ERR1022458.contigs.RAST.CDS.2761 and ERR1022458.contigs.RAST.CDS.2987 and ERR1022458.contigs.RAST.CDS.2747 and ERR1022458.contigs.RAST.CDS.2737 and ERR1022458.contigs.RAST.CDS.341 and ERR1022458.contigs.RAST.CDS.2756 and ERR1022458.contigs.RAST.CDS.3970 and ERR1022458.contigs.RAST.CDS.2005 and ERR1022458.contigs.RAST.CDS.4124 and ERR1022458.contigs.RAST.CDS.2750 and ERR1022458.contigs.RAST.CDS.643 and ERR1022458.contigs.RAST.CDS.2203 and ERR1022458.contigs.RAST.CDS.2763 and ERR1022458.contigs.RAST.CDS.2754 and ERR1022458.contigs.RAST.CDS.2957 and ERR1022458.contigs.RAST.CDS.3129 and ERR1022458.contigs.RAST.CDS.2764 and ERR1022458.contigs.RAST.CDS.3342 and ERR1022458.contigs.RAST.CDS.2424 and ERR1022458.contigs.RAST.CDS.1512 and ERR1022458.contigs.RAST.CDS.649 and ERR1022458.contigs.RAST.CDS.2749 and ERR1022458.contigs.RAST.CDS.2772 and ERR1022458.contigs.RAST.CDS.2767 and ERR1022458.contigs.RAST.CDS.2744 and ERR1022458.contigs.RAST.CDS.2738 and ERR1022458.contigs.RAST.CDS.2771 and unknown gene and ERR1022458.contigs.RAST.CDS.2773 and ERR1022458.contigs.RAST.CDS.3143 and ERR1022458.contigs.RAST.CDS.3969 and ERR1022458.contigs.RAST.CDS.2740 and unknown gene and ERR1022458.contigs.RAST.CDS.641 and unknown gene and ERR1022458.contigs.RAST.CDS.3174 and ERR1022458.contigs.RAST.CDS.2745 and ERR1022458.contigs.RAST.CDS.4125 and ERR1022458.contigs.RAST.CDS.2752 and ERR1022458.contigs.RAST.CDS.2055

4. RNA transcription
   → RNA transcription  (cytosol)
   Genes: (ERR1022458.contigs.RAST.CDS.1202 or ERR1022458.contigs.RAST.CDS.2769) and ERR1022458.contigs.RAST.CDS.4414 and unknown gene and ERR1022458.contigs.RAST.CDS.3081 and unknown gene and ERR1022458.contigs.RAST.CDS.2839 and ERR1022458.contigs.RAST.CDS.2736 and ERR1022458.contigs.RAST.CDS.3297 and ERR1022458.contigs.RAST.CDS.501 and ERR1022458.contigs.RAST.CDS.617 and unknown genes and ERR1022458.contigs.RAST.CDS.2770

Boundary reactions, cytosol, leaves the system: 4-Hydroxy-benzyl alcohol; 5-deoxyribose; 5-Methylthio-D-ribose; glycolaldehyde.

Boundary reactions, cytosol, both ways: 4,5-dihydroxy-2,3-pentanedione; Produced biomass; Reduced glutathione.

Boundary reactions, extracellular space, both ways: (S)-propane-1,2-diol; meso-2,6-Diaminoheptanedioate; 2-Oxobutanoate; 4-Aminobutanoate; 4-Aminobenzoate; 7-Dehydrochenodeoxycholate; 3alpha,12alpha-Dihydroxy-7-oxo-5beta-cholanate; chenodeoxycholate; protein-linked serine or threonine residue (O-glycosylation site); T antigen (core 1); Tn antigen; Tyr-194 of apo-glycogenin protein (primer for glycogen synthesis); Acetate; N-acetyl-D-galactosamine; N-acetyl-D-glucosamine; N-acetylneuraminate; Adenine; Adenosine; Adenosylcobalamin; L-alanine; Amylopectin, 900 repeat units; amylose (n=300 repeat units, alpha-1,4-glc); L-arabinose; Arabinoxylan; Arabinotriose; Arsenobetaine; benzoate; Benzamide; calcium(2+); Cob(I)alamin; Cob(II)alamin; Cadmium; L-cysteinylglycine; Cholate; Chloride; Carbon dioxide; Co2+; Core 2; Core 3; Core 4; Core 5; Core 6; Core 7; Core 8; chromate; crotonobetaine; Cu2+; L-cysteine; deoxycholic acid; Dextrin; disialyl-T antigen; F1alpha; Fe2+; Fe3+; Folate; Formate; D-Fructose; Fumarate; D-Galactose; galactitol; D-Galacturonate; D-Glucosamine; gamma-butyrobetaine; glycolaldehyde; D-glucose; D-glucuronate; L-glutamate; Glycine; glycine betaine; Glycerol; glycogen, structure 2 (glycogenin-1,6-{7[1,4-Glc], 4[1,4-Glc]}); glycogen, structure 4 (glycogenin-1,6-{2[1,4-Glc], [1,4-Glc]}); glycogen, structure 5 (glycogenin-2[1,4-Glc]); GlcNAc-alpha-1,4-Core 1; GlcNAc-alpha-1,4-Core 2; Guanosine; Oxidized glutathione; proton; Hydrogen; Water; Hydrogen sulfide; Hg2+; Hypoxanthine; Chicory inulin; Isobutyrate, 2-Methylpropanoate; Isocaproate; Isovalerate, 3-Methylbutanoate; potassium; Kestose (2 fru, 1 glc inulin-type fructo-oligosaccharide); Kestopentaose (4 fru, 1 glc inulin-type fructo-oligosaccharide); Kestotetraose (3 fru, 1 glc inulin-type fructo-oligosaccharide); D-lactate; L-lactate; Lactose; L-leucine; Maltose; maltotriose; D-Mannose; mannotriose (beta-1,4); Melibiose; L-methionine; magnesium; Mn2+; Menaquinone 7; Menaquinone 8; Sodium; Ammonium; O2; Lead; Protoheme; hydrogenphosphate; Propionate; Diphosphate; L-proline; Putrescine; Pyruvate; Raffinose; Riboflavin; L-Rhamnose; sialyl-T antigen; sialyl-Tn antigen; L-serine; sulfate; Spermidine; Stachyose; Succinate; Sucrose; tetradecanoate (n-C14:0); Urea; L-valine; Xanthine; xanthosine; aldehydo-D-xylose; Xylooligosaccharide, xylotetraose; Zinc.

Genes: ERR1022458.contigs.RAST.CDS.909, ERR1022458.contigs.RAST.CDS.29, ERR1022458.contigs.RAST.CDS.4224, ERR1022458.contigs.RAST.CDS.2662, ERR1022458.contigs.RAST.CDS.1861, ERR1022458.contigs.RAST.CDS.3236, ERR1022458.contigs.RAST.CDS.767, ERR1022458.contigs.RAST.CDS.2808, ERR1022458.contigs.RAST.CDS.409, ERR1022458.contigs.RAST.CDS.4080, ERR1022458.contigs.RAST.CDS.3075, ERR1022458.contigs.RAST.CDS.1501, ERR1022458.contigs.RAST.CDS.1643, ERR1022458.contigs.RAST.CDS.551, ERR1022458.contigs.RAST.CDS.1809, ERR1022458.contigs.RAST.CDS.3340, ERR1022458.contigs.RAST.CDS.715, ERR1022458.contigs.RAST.CDS.3087, ERR1022458.contigs.RAST.CDS.1263, ERR1022458.contigs.RAST.CDS.3981, ERR1022458.contigs.RAST.CDS.3276, ERR1022458.contigs.RAST.CDS.3082, ERR1022458.contigs.RAST.CDS.2757, ERR1022458.contigs.RAST.CDS.602, ERR1022458.contigs.RAST.CDS.1637, ERR1022458.contigs.RAST.CDS.2739, ERR1022458.contigs.RAST.CDS.1073, ERR1022458.contigs.RAST.CDS.2208, ERR1022458.contigs.RAST.CDS.2748, ERR1022458.contigs.RAST.CDS.2760, ERR1022458.contigs.RAST.CDS.4073, ERR1022458.contigs.RAST.CDS.504, ERR1022458.contigs.RAST.CDS.1352, ERR1022458.contigs.RAST.CDS.1952, ERR1022458.contigs.RAST.CDS.2755, ERR1022458.contigs.RAST.CDS.4298, ERR1022458.contigs.RAST.CDS.2751, ERR1022458.contigs.RAST.CDS.2780, ERR1022458.contigs.RAST.CDS.3535, ERR1022458.contigs.RAST.CDS.2753, ERR1022458.contigs.RAST.CDS.2735, ERR1022458.contigs.RAST.CDS.2875, ERR1022458.contigs.RAST.CDS.642, ERR1022458.contigs.RAST.CDS.2758, ERR1022458.contigs.RAST.CDS.2746, ERR1022458.contigs.RAST.CDS.3968, ERR1022458.contigs.RAST.CDS.1259, ERR1022458.contigs.RAST.CDS.744, ERR1022458.contigs.RAST.CDS.2207, ERR1022458.contigs.RAST.CDS.2119, ERR1022458.contigs.RAST.CDS.2120, ERR1022458.contigs.RAST.CDS.2762, ERR1022458.contigs.RAST.CDS.2766, ERR1022458.contigs.RAST.CDS.4122, ERR1022458.contigs.RAST.CDS.2759, ERR1022458.contigs.RAST.CDS.242, ERR1022458.contigs.RAST.CDS.2761, ERR1022458.contigs.RAST.CDS.2987, ERR1022458.contigs.RAST.CDS.2747, ERR1022458.contigs.RAST.CDS.2737, ERR1022458.contigs.RAST.CDS.341, ERR1022458.contigs.RAST.CDS.2756, ERR1022458.contigs.RAST.CDS.3970, ERR1022458.contigs.RAST.CDS.2005, ERR1022458.contigs.RAST.CDS.4124, ERR1022458.contigs.RAST.CDS.2750, ERR1022458.contigs.RAST.CDS.643, ERR1022458.contigs.RAST.CDS.2203, ERR1022458.contigs.RAST.CDS.2763, ERR1022458.contigs.RAST.CDS.2754, ERR1022458.contigs.RAST.CDS.2957, ERR1022458.contigs.RAST.CDS.3129, ERR1022458.contigs.RAST.CDS.2764, ERR1022458.contigs.RAST.CDS.3342, ERR1022458.contigs.RAST.CDS.2424, ERR1022458.contigs.RAST.CDS.1512, ERR1022458.contigs.RAST.CDS.649, ERR1022458.contigs.RAST.CDS.2749, ERR1022458.contigs.RAST.CDS.2772, ERR1022458.contigs.RAST.CDS.2767, ERR1022458.contigs.RAST.CDS.2744, ERR1022458.contigs.RAST.CDS.2738, ERR1022458.contigs.RAST.CDS.2771, ERR1022458.contigs.RAST.CDS.2773, ERR1022458.contigs.RAST.CDS.3143, ERR1022458.contigs.RAST.CDS.3969, ERR1022458.contigs.RAST.CDS.2740, ERR1022458.contigs.RAST.CDS.641, ERR1022458.contigs.RAST.CDS.3174, ERR1022458.contigs.RAST.CDS.2745, ERR1022458.contigs.RAST.CDS.4125, ERR1022458.contigs.RAST.CDS.2752, ERR1022458.contigs.RAST.CDS.2055, ERR1022458.contigs.RAST.CDS.1202, ERR1022458.contigs.RAST.CDS.2769, ERR1022458.contigs.RAST.CDS.4414, ERR1022458.contigs.RAST.CDS.3081, ERR1022458.contigs.RAST.CDS.2839, ERR1022458.contigs.RAST.CDS.2736, ERR1022458.contigs.RAST.CDS.3297, ERR1022458.contigs.RAST.CDS.501, ERR1022458.contigs.RAST.CDS.617, ERR1022458.contigs.RAST.CDS.2770

Subsystem: Exchange/demand reaction